One subsystem of Gut microbiome atlas model msp_0886, a genome-scale metabolic model of [Firmicutes] bacterium CAG:449 (metagenomic species pangenome msp_0886): 147 reactions.
The model file names no subsystems; reactions are grouped by the subsystem or pathway that their identifiers have in BiGG, VMH, KEGG or MetaCyc, so a group may be only a fragment of its pathway.

1. t_Cl
   Cl- [boundary] <=> Cl- [cytosol]

2. t_Sulfate
   Sulfate [boundary] <=> Sulfate [cytosol]

3. t_Cu2+
   Cu2+ [boundary] <=> Cu2+ [cytosol]

4. t_Mg
   Mg [boundary] <=> Mg [cytosol]

5. t_Ca2+
   Ca2+ [boundary] <=> Ca2+ [cytosol]

6. t_NH3
   NH3 [boundary] <=> NH3 [cytosol]

7. t_H2O
   H2O [boundary] <=> H2O [cytosol]

8. t_Biomass
   Biomass [boundary] <=> Biomass [cytosol]

9. t_D-Lactate
   D-Lactate [boundary] <=> D-Lactate [cytosol]

10. t_Ethanol
   Ethanol [boundary] <=> Ethanol [cytosol]

11. t_Formate
   Formate [boundary] <=> Formate [cytosol]

12. t_H2
   H2 [boundary] <=> H2 [cytosol]

13. t_Phosphate
   Phosphate [boundary] <=> Phosphate [cytosol]

14. t_Propionate
   Propionate [boundary] <=> Propionate [cytosol]

15. t_O2
   O2 [boundary] <=> O2 [cytosol]

16. t_D-Glucose
   D-Glucose [boundary] <=> D-Glucose [cytosol]

17. t_CO2
   CO2 [boundary] <=> CO2 [cytosol]

18. t_Acetate
   Acetate [boundary] <=> Acetate [cytosol]

19. t_Succinate
   Succinate [boundary] <=> Succinate [cytosol]

20. t_H2S
   H2S [boundary] <=> H2S [cytosol]

21. t_Fe2
   Fe2+ [boundary] <=> Fe2+ [cytosol]

22. t_fe3
   fe3 [boundary] <=> fe3 [cytosol]

23. t_Acetaldehyde
   Acetaldehyde [boundary] <=> Acetaldehyde [cytosol]

24. t_Adenosine
   Adenosine [boundary] <=> Adenosine [cytosol]

25. t_AMP
   AMP [boundary] <=> AMP [cytosol]

26. t_Amylotriose
   Amylotriose [boundary] <=> Amylotriose [cytosol]

27. t_BIOT
   BIOT [boundary] <=> BIOT [cytosol]

28. t_Choline
   Choline [boundary] <=> Choline [cytosol]

29. t_Cytidine
   Cytidine [boundary] <=> Cytidine [cytosol]

30. t_Cytosine
   Cytosine [boundary] <=> Cytosine [cytosol]

31. t_DAlanine
   D-Alanine [boundary] <=> D-Alanine [cytosol]

32. t_Deoxyadenosine
   Deoxyadenosine [boundary] <=> Deoxyadenosine [cytosol]

33. t_Deoxycytidine
   Deoxycytidine [boundary] <=> Deoxycytidine [cytosol]

34. t_Deoxyguanosine
   Deoxyguanosine [boundary] <=> Deoxyguanosine [cytosol]

35. t_Deoxyinosine
   Deoxyinosine [boundary] <=> Deoxyinosine [cytosol]

36. t_Deoxyuridine
   Deoxyuridine [boundary] <=> Deoxyuridine [cytosol]

37. t_DRibose
   D-Ribose [boundary] <=> D-Ribose [cytosol]

38. t_Glycerol
   Glycerol [boundary] <=> Glycerol [cytosol]

39. t_GSH
   GSH [boundary] <=> GSH [cytosol]

40. t_Guanine
   Guanine [boundary] <=> Guanine [cytosol]

41. t_H2S2O3
   H2S2O3 [boundary] <=> H2S2O3 [cytosol]

42. t_Heme
   Heme [boundary] <=> Heme [cytosol]

43. t_Homocysteine
   Homocysteine [boundary] <=> Homocysteine [cytosol]

44. t_HYXN
   HYXN [boundary] <=> HYXN [cytosol]

45. t_Inosine
   Inosine [boundary] <=> Inosine [cytosol]

46. t_LACT
   LACT [boundary] <=> LACT [cytosol]

47. t_LAlanine
   L-Alanine [boundary] <=> L-Alanine [cytosol]

48. t_LArabinose
   L-Arabinose [boundary] <=> L-Arabinose [cytosol]

49. t_LArginine
   L-Arginine [boundary] <=> L-Arginine [cytosol]

50. t_LAsparagine
   L-Asparagine [boundary] <=> L-Asparagine [cytosol]

51. t_LAspartate
   L-Aspartate [boundary] <=> L-Aspartate [cytosol]

52. t_LCysteine
   L-Cysteine [boundary] <=> L-Cysteine [cytosol]

53. t_LGlutamate
   L-Glutamate [boundary] <=> L-Glutamate [cytosol]

54. t_LGlutamine
   L-Glutamine [boundary] <=> L-Glutamine [cytosol]

55. t_LHistidine
   L-Histidine [boundary] <=> L-Histidine [cytosol]

56. t_LInositol
   L-Inositol [boundary] <=> L-Inositol [cytosol]

57. t_LIsoleucine
   L-Isoleucine [boundary] <=> L-Isoleucine [cytosol]

58. t_LLeucine
   L-Leucine [boundary] <=> L-Leucine [cytosol]

59. t_LLysine
   L-Lysine [boundary] <=> L-Lysine [cytosol]

60. t_LMethionine
   L-Methionine [boundary] <=> L-Methionine [cytosol]

61. t_LPhenylalanine
   L-Phenylalanine [boundary] <=> L-Phenylalanine [cytosol]

62. t_LThreonine
   L-Threonine [boundary] <=> L-Threonine [cytosol]

63. t_LTryptophan
   L-Tryptophan [boundary] <=> L-Tryptophan [cytosol]

64. t_LTyrosine
   L-Tyrosine [boundary] <=> L-Tyrosine [cytosol]

65. t_LValine
   L-Valine [boundary] <=> L-Valine [cytosol]

66. t_Maltose
   Maltose [boundary] <=> Maltose [cytosol]

67. t_Niacin
   Niacin [boundary] <=> Niacin [cytosol]

68. t_Ornithine
   Ornithine [boundary] <=> Ornithine [cytosol]

69. t_PPi
   PPi [boundary] <=> PPi [cytosol]

70. t_Pyridoxol
   Pyridoxol [boundary] <=> Pyridoxol [cytosol]

71. t_XAN
   XAN [boundary] <=> XAN [cytosol]

72. t_(R)3Hydroxybutanoate
   (R)-3-Hydroxybutanoate [boundary] <=> (R)-3-Hydroxybutanoate [cytosol]

73. t_5Deoxyadenosine
   5'-Deoxyadenosine [boundary] <=> 5'-Deoxyadenosine [cytosol]

74. t_Acetoacetate
   Acetoacetate [boundary] <=> Acetoacetate [cytosol]

75. t_CysGly
   Cys-Gly [boundary] <=> Cys-Gly [cytosol]

76. t_Glycine
   Glycine [boundary] <=> Glycine [cytosol]

77. t_Glycolaldehyde
   Glycolaldehyde [boundary] <=> Glycolaldehyde [cytosol]

78. t_LProline
   L-Proline [boundary] <=> L-Proline [cytosol]

79. t_Maltohexaose
   Maltohexaose [boundary] <=> Maltohexaose [cytosol]

80. t_Methanol
   Methanol [boundary] <=> Methanol [cytosol]

81. t_NAcetylDglucosamine
   N-Acetyl-D-glucosamine [boundary] <=> N-Acetyl-D-glucosamine [cytosol]

82. t_PM
   PM [boundary] <=> PM [cytosol]

83. t_Putrescine
   Putrescine [boundary] <=> Putrescine [cytosol]

84. t_Pyridoxal
   Pyridoxal [boundary] <=> Pyridoxal [cytosol]

85. t_Riboflavin
   Riboflavin [boundary] <=> Riboflavin [cytosol]

86. t_Sorbitol
   Sorbitol [boundary] <=> Sorbitol [cytosol]

87. t_Spermidine
   Spermidine [boundary] <=> Spermidine [cytosol]

88. t_Sucrose
   Sucrose [boundary] <=> Sucrose [cytosol]

89. t_Taurine
   Taurine [boundary] <=> Taurine [cytosol]

90. t_Thiamin
   Thiamin [boundary] <=> Thiamin [cytosol]

91. t_Thymidine
   Thymidine [boundary] <=> Thymidine [cytosol]

92. t_Thyminose
   Thyminose [boundary] <=> Thyminose [cytosol]

93. t_TRHL
   TRHL [boundary] <=> TRHL [cytosol]

94. t_Uracil
   Uracil [boundary] <=> Uracil [cytosol]

95. t_Uridine
   Uridine [boundary] <=> Uridine [cytosol]

96. t_Mn2+
   Mn2+ [boundary] <=> Mn2+ [cytosol]

97. t_Fumarate
   Fumarate [boundary] <=> Fumarate [cytosol]

98. t_Adenine
   Adenine [boundary] <=> Adenine [cytosol]

99. t_Nicotinamide
   Nicotinamide [boundary] <=> Nicotinamide [cytosol]

100. t_4-Hydroxybenzoate
   4-Hydroxybenzoate [boundary] <=> 4-Hydroxybenzoate [cytosol]

101. t_Co2+
   Co2+ [boundary] <=> Co2+ [cytosol]

102. t_D-Glutamate
   D-Glutamate [boundary] <=> D-Glutamate [cytosol]

103. t_Chorismate
   Chorismate [boundary] <=> Chorismate [cytosol]

104. t_Folate
   Folate [boundary] <=> Folate [cytosol]

105. t_Siroheme
   Siroheme [boundary] <=> Siroheme [cytosol]

106. t_Menaquinone 7
   Menaquinone 7 [boundary] <=> Menaquinone 7 [cytosol]

107. NADH dehydrogenase (menaquinone-7 & 4 protons), EC 1.6.5.3
   NADH [cytosol] + 5 H+ [cytosol] + Menaquinone 7 [cytosol] => NAD [cytosol] + mql7 [cytosol] + 4 H+ [extracellularC]

108. NADH dehydrogenase (Menaquinone 7 & 2 protons)
   NADH [cytosol] + 3 H+ [cytosol] + Menaquinone 7 [cytosol] => NAD [cytosol] + mql7 [cytosol] + 2 H+ [extracellularC]

109. t_2-Demethylmenaquinone 8
   2-Demethylmenaquinone 8 [boundary] <=> 2-Demethylmenaquinone 8 [cytosol]

110. NADH dehydrogenase (demethylmenaquinone-8 & 3 protons) (periplasm), EC 1.6.5.3
   NADH [cytosol] + 2-Demethylmenaquinone 8 [cytosol] + H+ [extracellularC] => NAD [cytosol] + 2-Demethylmenaquinol 8 [cytosol]

111. NADH dehydrogenase (demethylmenaquinone-8 & 2.8 protons), EC 1.6.5.3
   NADH [cytosol] + 3.8 H+ [cytosol] + 2-Demethylmenaquinone 8 [cytosol] => NAD [cytosol] + 2-Demethylmenaquinol 8 [cytosol] + 2.8 H+ [extracellularC]

112. t_Menaquinone 8
   Menaquinone 8 [boundary] <=> Menaquinone 8 [cytosol]

113. NADH dehydrogenase (menaquinone-8 & 3 protons) (periplasm), EC 1.6.5.3
   NADH [cytosol] + 4 H+ [cytosol] + Menaquinone 8 [cytosol] => NAD [cytosol] + Menaquinol 8 [cytosol] + 3 H+ [extracellularC]

114. NADH dehydrogenase (menaquinone-8 & 2 protons), EC 1.6.5.3
   NADH [cytosol] + 3 H+ [cytosol] + Menaquinone 8 [cytosol] => NAD [cytosol] + Menaquinol 8 [cytosol] + 2 H+ [extracellularC]

115. t_Ubiquinone-8
   Ubiquinone-8 [boundary] <=> Ubiquinone-8 [cytosol]

116. t_2-Oxobutyrate
   2-Oxobutyrate [boundary] <=> 2-Oxobutyrate [cytosol]

117. t_Neu5Ac
   Neu5Ac [boundary] <=> Neu5Ac [cytosol]

118. t_Glycerol-3-phosphate
   Glycerol-3-phosphate [boundary] <=> Glycerol-3-phosphate [cytosol]

119. t_H+
   H+ [boundary] <=> H+ [cytosol]

120. t_Nicotinamide ribonucleotide
   Nicotinamide ribonucleotide [boundary] <=> Nicotinamide ribonucleotide [cytosol]

121. t_PAN
   PAN [boundary] <=> PAN [cytosol]

122. t_Pyridoxal phosphate
   Pyridoxal phosphate [boundary] <=> Pyridoxal phosphate [cytosol]

123. t_Zn2+
   Zn2+ [boundary] <=> Zn2+ [cytosol]

124. t_1,2-Diacyl-sn-glycerol dioctadecanoyl
   1,2-Diacyl-sn-glycerol dioctadecanoyl [boundary] <=> 1,2-Diacyl-sn-glycerol dioctadecanoyl [cytosol]

125. t_meso-2,6-Diaminopimelate
   meso-2,6-Diaminopimelate [boundary] <=> meso-2,6-Diaminopimelate [cytosol]

126. t_L-Serine
   L-Serine [boundary] <=> L-Serine [cytosol]

127. t_D-Fructose
   D-Fructose [boundary] <=> D-Fructose [cytosol]

128. t_D-Mannose
   D-Mannose [boundary] <=> D-Mannose [cytosol]

129. t_Arachidonate
   Arachidonate [boundary] <=> Arachidonate [cytosol]

130. t_L-Rhamnose
   L-Rhamnose [boundary] <=> L-Rhamnose [cytosol]

131. t_beta D-Galactose
   beta D-Galactose [boundary] <=> beta D-Galactose [cytosol]

132. t_Arabinan
   Arabinan [boundary] <=> Arabinan [cytosol]

133. t_Starch
   Starch [boundary] <=> Starch [cytosol]

134. t_octanoate
   octanoate [boundary] <=> octanoate [cytosol]

135. t_Melibiose
   Melibiose [boundary] <=> Melibiose [cytosol]

136. t_Linolenate
   Linolenate [boundary] <=> Linolenate [cytosol]

137. t_Amylose
   Amylose [boundary] <=> Amylose [cytosol]

138. t_Linoleate
   Linoleate [boundary] <=> Linoleate [cytosol]

139. t_Raffinose_Melitose
   Melitose [boundary] <=> Melitose [cytosol]

140. t_Isovaleric_acid
   Isovaleric acid [boundary] <=> Isovaleric acid [cytosol]

141. t_H2O2
   H2O2 [boundary] <=> H2O2 [cytosol]

142. NADH dehydrogenase (ubiquinone-8 & 3 protons) (periplasm), EC 1.6.5.3
   NADH [cytosol] + 4 H+ [cytosol] + Ubiquinone-8 [cytosol] => NAD [cytosol] + Ubiquinol-8 [cytosol] + 3 H+ [extracellularC]

143. NADH:ubiquinone oxidoreductase, EC 1.6.5.3, 1.6.99.3
   QH2 [cytosol] => Q [cytosol] + 2 H+ [extracellularC]

144. NADH dehydrogenase (ubiquinone-8 & 4 protons), EC 1.6.5.3
   NADH [cytosol] + 5 H+ [cytosol] + Ubiquinone-8 [cytosol] => NAD [cytosol] + Ubiquinol-8 [cytosol] + 4 H+ [extracellularC]

145. NADH dehydrogenase (methylmenaquinone-7 & 4 protons), EC 1.6.5.3
   NADH [cytosol] + 5 H+ [cytosol] + methylmenaquinone 7 [cytosol] => NAD [cytosol] + methymenaquinol 7 [cytosol] + 4 H+ [extracellularC]

146. NADH dehydrogenase (ubiquinone-8 & 3.5 protons), EC 1.6.5.3
   NADH [cytosol] + 4.5 H+ [cytosol] + Ubiquinone-8 [cytosol] => NAD [cytosol] + Ubiquinol-8 [cytosol] + 3.5 H+ [extracellularC]

147. t_Sulfite
   Sulfite [boundary] <=> Sulfite [cytosol]

Subsystem: Transport